A KEGG organism pathway
Organism: Rahnella aquatilis CIP 78.65 = ATCC 33071 (Prokaryotes > Bacteria > Enterobacteria > Rahnella) (part 2 of 2)
The steps and any description are KEGG's general ones. This genome's genes are matched to them by orthology.

[Further reactions]
* Precorrin 2 <=> Sirohydrochlorin. Precorrin 2 + NAD+ <=> Sirohydrochlorin + NADH + H+ (R03947, EC 1.3.1.76). Catalysed by uroporphyrin-III C-methyltransferase / precorrin-2 dehydrogenase / sirohydrochlorin ferrochelatase: Rahaq2_0294, Rahaq2_0691.
* Isocitrate <=> Glyoxylate. Isocitrate <=> Succinate + Glyoxylate (R00479, EC 4.1.3.1). Catalysed by isocitrate/methylisocitrate lyase: Rahaq2_4218.
* 3-Phospho-D-glycerate <=> 3-Phosphonooxypyruvate. 3-Phospho-D-glycerate + NAD+ <=> 3-Phosphonooxypyruvate + NADH + H+ (R01513, EC 1.1.1.95). Catalysed by D-3-phosphoglycerate dehydrogenase / 2-oxoglutarate reductase: Rahaq2_3586.
* Glycerone phosphate <=> Methylglyoxal. Glycerone phosphate <=> Methylglyoxal + Orthophosphate (R01016, EC 4.2.3.3). Catalysed by methylglyoxal synthase: Rahaq2_1614.
* D-Fructose 6-phosphate <=> D-Erythrose 4-phosphate. D-Fructose 6-phosphate + Orthophosphate <=> Acetyl phosphate + D-Erythrose 4-phosphate + H2O (R00761, EC 4.1.2.22). Catalysed by xylulose-5-phosphate/fructose-6-phosphate phosphoketolase: Rahaq2_4666.
* D-Ribose 5-phosphate <=> 5-Phospho-alpha-D-ribose 1-diphosphate. ATP + D-Ribose 5-phosphate <=> AMP + 5-Phospho-alpha-D-ribose 1-diphosphate (R01049, EC 2.7.6.1). Catalysed by ribose-phosphate pyrophosphokinase: Rahaq2_2382.
* L-Lysine <=> N6-Hydroxy-L-lysine. L-Lysine + Oxygen + NADPH + H+ <=> N6-Hydroxy-L-lysine + NADP+ + H2O (R00448, EC 1.14.13.59). Catalysed by lysine N6-hydroxylase: Rahaq2_3554.
* D-Lysine <=> 6-Amino-2-oxohexanoate. D-Lysine + 2-Oxo acid <=> 6-Amino-2-oxohexanoate + D-Amino acid (R02851, EC 2.6.1.21). Catalysed by D-alanine transaminase: Rahaq2_2501.
* L-Serine <=> O-Acetyl-L-serine. L-Serine + Acetyl-CoA <=> O-Acetyl-L-serine + CoA (R00586, EC 2.3.1.30). Catalysed by serine O-acetyltransferase: Rahaq2_4449.
* Hydrogen sulfide + O-Acetyl-L-serine <=> Acetate + L-Cysteine. O-Acetyl-L-serine + Hydrogen sulfide <=> L-Cysteine + Acetate (R00897, EC 2.5.1.47). Catalysed by cysteine synthase: Rahaq2_1177.
* L-Serine <=> 5,10-Methylenetetrahydromethanopterin. L-Serine + 5,6,7,8-Tetrahydromethanopterin <=> 5,10-Methylenetetrahydromethanopterin + Glycine + H2O (R09099, EC 2.1.2.1). Catalysed by glycine hydroxymethyltransferase: Rahaq2_1097.
* 2-Phospho-D-glycerate <=> 3-Phospho-D-glycerate (R01518, EC 5.4.2.11, 5.4.2.12). Catalysed by 2,3-bisphosphoglycerate-dependent phosphoglycerate mutase: Rahaq2_3154; 2,3-bisphosphoglycerate-independent phosphoglycerate mutase: Rahaq2_4454; 2,3-bisphosphoglycerate-dependent phosphoglycerate mutase: Rahaq2_0617, Rahaq2_3901.
* alpha-D-Glucose 6-phosphate <=> beta-D-Fructose 6-phosphate (R02740, EC 5.3.1.9). Catalysed by glucose-6-phosphate isomerase: Rahaq2_4202.
* 3-Fumarylpyruvate <=> Fumarate + Pyruvate. 3-Fumarylpyruvate + H2O <=> Fumarate + Pyruvate (R01085, EC 3.7.1.20). Catalysed by fumarylpyruvate hydrolase: Rahaq2_1811.
* 4-Hydroxybenzoate <=> Phenol. 4-Hydroxybenzoate <=> Phenol + CO2 (R01238, EC 4.1.1.61). Catalysed by flavin prenyltransferase: Rahaq2_1309.
* Formate <=> CO2. Formate + NAD+ <=> H+ + CO2 + NADH (R00519, EC 1.17.1.9). Catalysed by formate dehydrogenase major subunit: Rahaq2_5071; formate dehydrogenase iron-sulfur subunit: Rahaq2_0051; formate dehydrogenase subunit gamma: Rahaq2_0052.
* S-(Hydroxymethyl)glutathione <=> S-Formylglutathione. S-(Hydroxymethyl)glutathione + NAD+ <=> S-Formylglutathione + NADH + H+ (R06983, EC 1.1.1.284). Catalysed by S-(hydroxymethyl)glutathione dehydrogenase / alcohol dehydrogenase: Rahaq2_1468.
* S-Formylglutathione <=> Formate. S-Formylglutathione + H2O <=> Formate + Glutathione (R00527, EC 3.1.2.12). Catalysed by S-formylglutathione hydrolase: Rahaq2_1467.
* D-Gluconic acid <=> 6-Phospho-D-gluconate. ATP + D-Gluconic acid <=> ADP + 6-Phospho-D-gluconate (R01737, EC 2.7.1.12). Catalysed by gluconokinase: Rahaq2_0222.
* D-Gluconic acid <=> 2-Keto-D-gluconic acid. D-Gluconic acid + NADP+ <=> 2-Keto-D-gluconic acid + NADPH + H+ (R01739, EC 1.1.1.215). Catalysed by glyoxylate/hydroxypyruvate/2-ketogluconate reductase: Rahaq2_0014.
* D-Gluconic acid <=> 2-Keto-D-gluconic acid. D-Gluconic acid + FAD <=> 2-Keto-D-gluconic acid + FADH2 (R01741, EC 1.1.99.3). Catalysed by gluconate 2-dehydrogenase alpha chain: Rahaq2_2468, Rahaq2_4652; gluconate 2-dehydrogenase gamma chain: Rahaq2_2467, Rahaq2_4651.
* 2-Dehydro-3-deoxy-D-gluconate <=> (4S)-4,6-Dihydroxy-2,5-dioxohexanoate. 2-Dehydro-3-deoxy-D-gluconate + NAD+ <=> (4S)-4,6-Dihydroxy-2,5-dioxohexanoate + NADH + H+ (R01542, EC 1.1.1.127). Catalysed by 2-dehydro-3-deoxy-D-gluconate 5-dehydrogenase: Rahaq2_2873, Rahaq2_4970.
* L-Aspartate 4-semialdehyde <=> (2S,4S)-4-Hydroxy-2,3,4,5-tetrahydrodipicolinate. L-Aspartate 4-semialdehyde + Pyruvate <=> (2S,4S)-4-Hydroxy-2,3,4,5-tetrahydrodipicolinate + H2O (R10147, EC 4.3.3.7). Catalysed by 4-hydroxy-tetrahydrodipicolinate synthase: Rahaq2_2795, Rahaq2_3302, Rahaq2_4680, Rahaq2_4951.
* L-2,4-Diaminobutanoate <=> 1,3-Diaminopropane. L-2,4-Diaminobutanoate <=> 1,3-Diaminopropane + CO2 (R07650, EC 4.1.1.86). Catalysed by L-2,4-diaminobutyrate decarboxylase: Rahaq2_4837.
* 3-Hydroxypimeloyl-CoA <=> 3-Oxopimeloyl-CoA. 3-Hydroxypimeloyl-CoA + NAD+ <=> 3-Oxopimeloyl-CoA + NADH + H+ (R05305, EC 1.1.1.35). Catalysed by 3-hydroxyacyl-CoA dehydrogenase / enoyl-CoA hydratase / 3-hydroxybutyryl-CoA epimerase: Rahaq2_1281; 3-hydroxyacyl-CoA dehydrogenase / enoyl-CoA hydratase / 3-hydroxybutyryl-CoA epimerase / enoyl-CoA isomerase: Rahaq2_4267.
* 3-Oxopimeloyl-CoA <=> Glutaryl-CoA. 3-Oxopimeloyl-CoA + CoA <=> Glutaryl-CoA + Acetyl-CoA (R05586, EC 2.3.1.16). Catalysed by acetyl-CoA acyltransferase: Rahaq2_1280, Rahaq2_4268.
* Xanthine <=> Urate. Xanthine + NAD+ + H2O <=> Urate + NADH + H+ (R02103, EC 1.17.1.4). Catalysed by xanthine dehydrogenase YagR molybdenum-binding subunit: Rahaq2_1048; xanthine dehydrogenase YagS FAD-binding subunit: Rahaq2_1049; xanthine dehydrogenase small subunit: Rahaq2_2312; xanthine dehydrogenase large subunit: Rahaq2_2313; xanthine dehydrogenase YagT iron-sulfur-binding subunit: Rahaq2_1050.
* 5-Hydroxyisourate <=> 5-Hydroxy-2-oxo-4-ureido-2,5-dihydro-1H-imidazole-5-carboxylate. 5-Hydroxyisourate + H2O <=> 5-Hydroxy-2-oxo-4-ureido-2,5-dihydro-1H-imidazole-5-carboxylate (R06601, EC 3.5.2.17). Catalysed by 5-hydroxyisourate hydrolase: Rahaq2_1008.
* 5-Hydroxy-2-oxo-4-ureido-2,5-dihydro-1H-imidazole-5-carboxylate <=> (S)-Allantoin. 5-Hydroxy-2-oxo-4-ureido-2,5-dihydro-1H-imidazole-5-carboxylate <=> (S)-Allantoin + CO2 (R06604, EC 4.1.1.97). Catalysed by 2-oxo-4-hydroxy-4-carboxy-5-ureidoimidazoline decarboxylase: Rahaq2_1007.
* (S)-Allantoin <=> Allantoate. (S)-Allantoin + H2O <=> Allantoate (R02425, EC 3.5.2.5). Catalysed by allantoinase: Rahaq2_0315; allantoinase: Rahaq2_0994.
* Ammonia <=> L-Glutamine. ATP + L-Glutamate + Ammonia <=> ADP + Orthophosphate + L-Glutamine (R00253, EC 6.3.1.2). Catalysed by glutamine synthetase: Rahaq2_4503.
* (S)-Ureidoglycolate <=> Oxalureate. (S)-Ureidoglycolate + NAD+ <=> Oxalureate + NADH + H+ (R02935, EC 1.1.1.350). Catalysed by ureidoglycolate dehydrogenase (NAD+): Rahaq2_0319.
* (S)-Ureidoglycolate <=> Oxalureate. (S)-Ureidoglycolate + NADP+ <=> Oxalureate + NADPH + H+ (R02936, EC 1.1.1.154). Catalysed by ureidoglycolate dehydrogenase (NAD+): Rahaq2_0319.
* Allantoate <=> (S)-Ureidoglycine. Allantoate + H2O <=> (S)-Ureidoglycine + Ammonia + CO2 (R02423, EC 3.5.3.9). Catalysed by allantoate deiminase: Rahaq2_0318, Rahaq2_1006.
* (S)-Ureidoglycine <=> (S)-Ureidoglycolate. (S)-Ureidoglycine + H2O <=> (S)-Ureidoglycolate + Ammonia (R05554, EC 3.5.3.26). Catalysed by (S)-ureidoglycine aminohydrolase: Rahaq2_0317.
* (S)-Allantoin <=> (R)(-)-Allantoin (R03925, EC 5.1.99.3). Catalysed by allantoin racemase: Rahaq2_0993.
* Urate <=> 5-Hydroxyisourate. Urate + NADH + H+ + Oxygen <=> 5-Hydroxyisourate + NAD+ + H2O (R09514, EC 1.14.13.113). Catalysed by FAD-dependent urate hydroxylase: Rahaq2_4162.
* Dimethyl sulfide <=> Dimethyl sulfoxide. Dimethyl sulfide + Menaquinone + H2O <=> Dimethyl sulfoxide + Menaquinol (R09501, EC 1.8.5.3). Catalysed by anaerobic dimethyl sulfoxide reductase subunit A: Rahaq2_1512; anaerobic dimethyl sulfoxide reductase subunit B: Rahaq2_1513; anaerobic dimethyl sulfoxide reductase subunit C: Rahaq2_1514.
* 3'-Phosphoadenylyl sulfate <=> Adenylyl sulfate. 3'-Phosphoadenylyl sulfate + H2O <=> Adenylyl sulfate + Orthophosphate (R00508, EC 3.1.3.7). Catalysed by 3'(2'), 5'-bisphosphate nucleotidase: Rahaq2_0476.
* O-Succinyl-L-homoserine + Hydrogen sulfide <=> L-Homocysteine + Succinate (R01288, EC 2.5.1.48). Catalysed by cystathionine gamma-synthase: Rahaq2_4423.
* Nitrogen <=> Ammonia. 16 ATP + Nitrogen + 8 Reduced ferredoxin + 8 H+ + 16 H2O <=> 16 Orthophosphate + 16 ADP + 8 Oxidized ferredoxin + 2 Ammonia + Hydrogen (R05185, EC 1.18.6.1). Catalysed by nitrogenase molybdenum-iron protein alpha chain: Rahaq2_5110; nitrogenase iron protein NifH: Rahaq2_5111; nitrogenase molybdenum-iron protein beta chain: Rahaq2_5109.
* Thiosulfate <=> Sulfite. Thiosulfate + Cyanide ion <=> Sulfite + Thiocyanate (R01931, EC 2.8.1.1). Catalysed by thiosulfate/3-mercaptopyruvate sulfurtransferase: Rahaq2_2424, Rahaq2_3495; thiosulfate sulfurtransferase: Rahaq2_0235.
* Carbamoyl phosphate <=> Ammonia + CO2. ATP + Ammonia + HCO3- <=> ADP + Carbamoyl phosphate + H2O (R00150, EC 2.7.2.2). Catalysed by carbamate kinase: Rahaq2_0323, Rahaq2_4002.
* D-Glucose 1-phosphate <=> UDP-glucose. UTP + D-Glucose 1-phosphate <=> Diphosphate + UDP-glucose (R00289, EC 2.7.7.9). Catalysed by UTP--glucose-1-phosphate uridylyltransferase: Rahaq2_1830.
* UDP-glucose <=> UDP-glucuronate. UDP-glucose + H2O + 2 NAD+ <=> UDP-glucuronate + 2 NADH + 2 H+ (R00286, EC 1.1.1.22). Catalysed by UDPglucose 6-dehydrogenase: Rahaq2_2029.
* O-Phospho-L-serine <=> L-Serine. O-Phospho-L-serine + H2O <=> L-Serine + Orthophosphate (R00582, EC 3.1.3.3). Catalysed by phosphoserine phosphatase: Rahaq2_3914.
* (R)-Lactate <=> Pyruvate. (R)-Lactate + NAD+ <=> Pyruvate + NADH + H+ (R00704, EC 1.1.1.28). Catalysed by D-lactate dehydrogenase (quinone): Rahaq2_3097; D-lactate dehydrogenase: Rahaq2_2245.
* Ethanol <=> Acetaldehyde. Ethanol + NADP+ <=> Acetaldehyde + NADPH + H+ (R00746, EC 1.1.1.2). Catalysed by alcohol/geraniol dehydrogenase (NADP+): Rahaq2_0663; alcohol dehydrogenase (NADP+): Rahaq2_2104, Rahaq2_2637.
* Ethanol <=> Acetaldehyde. Ethanol + NAD+ <=> Acetaldehyde + NADH + H+ (R00754, EC 1.1.1.1). Catalysed by S-(hydroxymethyl)glutathione dehydrogenase / alcohol dehydrogenase: Rahaq2_1468; acetaldehyde dehydrogenase / alcohol dehydrogenase: Rahaq2_2033; alcohol dehydrogenase, propanol-preferring: Rahaq2_2894; alcohol dehydrogenase: Rahaq2_3948.
* D-Fructose 1-phosphate <=> Glycerone phosphate. D-Fructose 1-phosphate <=> Glycerone phosphate + D-Glyceraldehyde (R02568, EC 4.1.2.13). Catalysed by fructose-bisphosphate aldolase, class II: Rahaq2_3598; fructose-bisphosphate aldolase, class I: Rahaq2_4960.
* D-Glucose 1-phosphate <=> alpha-D-Glucose. D-Glucose 1-phosphate + H2O <=> alpha-D-Glucose + Orthophosphate (R00947, EC 3.1.3.10). Catalysed by glucose-1-phosphatase: Rahaq2_3498; glucose-1-phosphatase: Rahaq2_4501.
* alpha-D-Glucose <=> beta-D-Glucose (R01602, EC 5.1.3.3). Catalysed by aldose 1-epimerase: Rahaq2_3152.
* beta-D-Glucose <=> beta-D-Glucose 6-phosphate. ATP + beta-D-Glucose <=> ADP + beta-D-Glucose 6-phosphate (R01600, EC 2.7.1.2). Catalysed by glucokinase: Rahaq2_1208.
* alpha-D-Glucose <=> alpha-D-Glucose 6-phosphate. ATP + alpha-D-Glucose <=> ADP + alpha-D-Glucose 6-phosphate (R01786, EC 2.7.1.2). Catalysed by glucokinase: Rahaq2_1208.
* D-Glucose 1-phosphate <=> alpha-D-Glucose 6-phosphate (R00959, EC 5.4.2.2). Catalysed by phosphoglucomutase: Rahaq2_3203.
* Butanal <=> Butanoyl-CoA. Butanal + CoA + NAD+ <=> Butanoyl-CoA + NADH + H+ (R01172, EC 1.2.1.10). Catalysed by acetaldehyde dehydrogenase / alcohol dehydrogenase: Rahaq2_2033.
* Butanoyl-CoA <=> Crotonoyl-CoA. Butanoyl-CoA + NAD+ <=> Crotonoyl-CoA + NADH + H+ (R01171, EC 1.3.1.44). Catalysed by enoyl-[acyl-carrier protein] reductase / trans-2-enoyl-CoA reductase (NAD+): Rahaq2_4723.
* Benzoyl phosphate <=> Benzoate. Benzoyl phosphate + H2O <=> Benzoate + Orthophosphate (R01421, EC 3.6.1.7). Catalysed by acylphosphatase: Rahaq2_1619.
* D-Glucuronate <=> D-Fructuronate (R01482, EC 5.3.1.12). Catalysed by glucuronate isomerase: Rahaq2_4034.
* Pyridoxine <=> Pyridoxal. Pyridoxine + NADP+ <=> Pyridoxal + NADPH + H+ (R01708, EC 1.1.1.65). Catalysed by pyridoxine 4-dehydrogenase: Rahaq2_4859.
* Pyridoxamine <=> Pyridoxal. Pyridoxamine + H2O + Oxygen <=> Pyridoxal + Ammonia + Hydrogen peroxide (R01710, EC 1.4.3.5). Catalysed by pyridoxamine 5'-phosphate oxidase: Rahaq2_2799.
* Pyridoxine <=> Pyridoxal. Pyridoxine + Oxygen <=> Pyridoxal + Hydrogen peroxide (R01711, EC 1.4.3.5). Catalysed by pyridoxamine 5'-phosphate oxidase: Rahaq2_2799.
* L-Homoserine <=> O-Phospho-L-homoserine. ATP + L-Homoserine <=> ADP + O-Phospho-L-homoserine (R01771, EC 2.7.1.39). Catalysed by homoserine kinase: Rahaq2_3894.
* O-Phospho-L-homoserine <=> L-Threonine. O-Phospho-L-homoserine + H2O <=> L-Threonine + Orthophosphate (R01466, EC 4.2.3.1). Catalysed by threonine synthase: Rahaq2_3893.
* L-Threonine <=> Glycine. L-Threonine <=> Glycine + Acetaldehyde (R00751, EC 4.1.2.48). Catalysed by threonine aldolase: Rahaq2_1491.
* L-Homoserine <=> L-Aspartate 4-semialdehyde. L-Homoserine + NAD+ <=> L-Aspartate 4-semialdehyde + NADH + H+ (R01773, EC 1.1.1.3). Catalysed by bifunctional aspartokinase / homoserine dehydrogenase 1: Rahaq2_3895; bifunctional aspartokinase / homoserine dehydrogenase 2: Rahaq2_4422.
* L-Homoserine <=> L-Aspartate 4-semialdehyde. L-Homoserine + NADP+ <=> L-Aspartate 4-semialdehyde + NADPH + H+ (R01775, EC 1.1.1.3). Catalysed by bifunctional aspartokinase / homoserine dehydrogenase 1: Rahaq2_3895; bifunctional aspartokinase / homoserine dehydrogenase 2: Rahaq2_4422.
* L-Homoserine <=> O-Succinyl-L-homoserine. Succinyl-CoA + L-Homoserine <=> CoA + O-Succinyl-L-homoserine (R01777, EC 2.3.1.46). Catalysed by homoserine O-succinyltransferase/O-acetyltransferase: Rahaq2_4220.
* Pectin <=> Pectate. Pectin + n H2O <=> n Methanol + Pectate (R02362, EC 3.1.1.11). Catalysed by pectinesterase: Rahaq2_3135.
* Pectate <=> 4-(4-Deoxy-alpha-D-gluc-4-enuronosyl)-D-galacturonate. Pectate <=> 4-(4-Deoxy-alpha-D-gluc-4-enuronosyl)-D-galacturonate + Pectate (R02361, EC 4.2.2.9). Catalysed by pectate disaccharide-lyase: Rahaq2_4938.
* 4-(4-Deoxy-alpha-D-gluc-4-enuronosyl)-D-galacturonate <=> 5-Dehydro-4-deoxy-D-glucuronate. 4-(4-Deoxy-alpha-D-gluc-4-enuronosyl)-D-galacturonate <=> 2 5-Dehydro-4-deoxy-D-glucuronate (R04382, EC 4.2.2.6). Catalysed by oligogalacturonide lyase: Rahaq2_4967.
* L-Rhamnose <=> L-Rhamnulose (R02437, EC 5.3.1.14). Catalysed by L-rhamnose isomerase: Rahaq2_3946.
* L-Rhamnulose <=> L-Rhamnulose 1-phosphate. ATP + L-Rhamnulose <=> ADP + L-Rhamnulose 1-phosphate (R03014, EC 2.7.1.5). Catalysed by rhamnulokinase: Rahaq2_3945.
* L-Rhamnulose 1-phosphate <=> (S)-Lactaldehyde + Glycerone phosphate. L-Rhamnulose 1-phosphate <=> Glycerone phosphate + (S)-Lactaldehyde (R02263, EC 4.1.2.19). Catalysed by rhamnulose-1-phosphate aldolase: Rahaq2_3947.
* (S)-Lactaldehyde <=> (S)-Lactate. (S)-Lactaldehyde + NAD+ + H2O <=> (S)-Lactate + NADH + H+ (R01446, EC 1.2.1.22). Catalysed by lactaldehyde dehydrogenase / glycolaldehyde dehydrogenase: Rahaq2_4743.
* 2,4-Diketo-3-deoxy-L-fuconate <=> (S)-Lactate. 2,4-Diketo-3-deoxy-L-fuconate + H2O <=> (S)-Lactate + Pyruvate (R10691, EC 3.7.1.26). Catalysed by 2,4-didehydro-3-deoxy-L-rhamnonate hydrolase: Rahaq2_4617.
* D-Mannonate <=> D-Fructuronate. D-Mannonate + NAD+ <=> D-Fructuronate + NADH + H+ (R02454, EC 1.1.1.57). Catalysed by fructuronate reductase: Rahaq2_1407.
* N-Succinyl-LL-2,6-diaminoheptanedioate <=> LL-2,6-Diaminoheptanedioate. N-Succinyl-LL-2,6-diaminoheptanedioate + H2O <=> Succinate + LL-2,6-Diaminoheptanedioate (R02734, EC 3.5.1.18). Catalysed by succinyl-diaminopimelate desuccinylase: Rahaq2_2486, Rahaq2_3291.
* LL-2,6-Diaminoheptanedioate <=> meso-2,6-Diaminoheptanedioate (R02735, EC 5.1.1.7). Catalysed by diaminopimelate epimerase: Rahaq2_2015, Rahaq2_4352.
* meso-2,6-Diaminoheptanedioate <=> L-Lysine. meso-2,6-Diaminoheptanedioate <=> L-Lysine + CO2 (R00451, EC 4.1.1.20). Catalysed by diaminopimelate decarboxylase: Rahaq2_0867.
* Oxamate + Carbamoyl phosphate <=> Oxalureate. Carbamoyl phosphate + Oxamate <=> Orthophosphate + Oxalureate (R02937, EC 2.1.3.5). Catalysed by oxamate carbamoyltransferase: Rahaq2_0996; oxamate carbamoyltransferase subunit AllF: Rahaq2_0320; oxamate carbamoyltransferase subunit AllG: Rahaq2_0321; oxamate carbamoyltransferase subunit AllH: Rahaq2_0322.
* D-Fructose <=> D-Fructose 1-phosphate. Protein N(pi)-phospho-L-histidine + D-Fructose <=> Protein histidine + D-Fructose 1-phosphate (R03232, EC 2.7.1.202). Catalysed by fructose PTS system EIIBC or EIIC component: Rahaq2_1413.
* 2-Carboxy-2,5-dihydro-5-oxofuran-2-acetate <=> 2-Oxo-2,3-dihydrofuran-5-acetate. 2-Carboxy-2,5-dihydro-5-oxofuran-2-acetate <=> 2-Oxo-2,3-dihydrofuran-5-acetate + CO2 (R03470, EC 4.1.1.44). Catalysed by 4-carboxymuconolactone decarboxylase: Rahaq2_1245, Rahaq2_2733.
* D-Allose <=> D-Allose 6-phosphate. ATP + D-Allose <=> ADP + D-Allose 6-phosphate (R03576, EC 2.7.1.55). Catalysed by allose kinase: Rahaq2_3566.
* D-Allulose 6-phosphate <=> D-Fructose 6-phosphate (R09031, EC 5.1.3.-). Catalysed by D-allulose-6-phosphate 3-epimerase: Rahaq2_3567.
* Geraniol <=> Geranial. Geraniol + NADP+ <=> Geranial + NADPH + H+ (R03581, EC 1.1.1.183). Catalysed by alcohol/geraniol dehydrogenase (NADP+): Rahaq2_0663.
* 7-Methyl-3-oxo-6-octenoyl-CoA <=> 5-Methylhex-4-enoyl-CoA + Acetyl-CoA. 7-Methyl-3-oxo-6-octenoyl-CoA + CoA <=> 5-Methylhex-4-enoyl-CoA + Acetyl-CoA (R08091, EC 2.3.1.16). Catalysed by acetyl-CoA acyltransferase: Rahaq2_1280, Rahaq2_4268.
* (2E)-5-Methylhexa-2,4-dienoyl-CoA <=> 3-Hydroxy-5-methylhex-4-enoyl-CoA. (2E)-5-Methylhexa-2,4-dienoyl-CoA + H2O <=> 3-Hydroxy-5-methylhex-4-enoyl-CoA (R08093, EC 4.2.1.17). Catalysed by 3-hydroxyacyl-CoA dehydrogenase / enoyl-CoA hydratase / 3-hydroxybutyryl-CoA epimerase: Rahaq2_1281; 3-hydroxyacyl-CoA dehydrogenase / enoyl-CoA hydratase / 3-hydroxybutyryl-CoA epimerase / enoyl-CoA isomerase: Rahaq2_4267.
* 3-Hydroxy-5-methylhex-4-enoyl-CoA <=> 5-Methyl-3-oxo-4-hexenoyl-CoA. 3-Hydroxy-5-methylhex-4-enoyl-CoA + NAD+ <=> 5-Methyl-3-oxo-4-hexenoyl-CoA + NADH + H+ (R08094, EC 1.1.1.35). Catalysed by 3-hydroxyacyl-CoA dehydrogenase / enoyl-CoA hydratase / 3-hydroxybutyryl-CoA epimerase: Rahaq2_1281; 3-hydroxyacyl-CoA dehydrogenase / enoyl-CoA hydratase / 3-hydroxybutyryl-CoA epimerase / enoyl-CoA isomerase: Rahaq2_4267.
* 5-Methyl-3-oxo-4-hexenoyl-CoA <=> 3-Methylcrotonyl-CoA. 5-Methyl-3-oxo-4-hexenoyl-CoA + CoA <=> 3-Methylcrotonyl-CoA + Acetyl-CoA (R08095, EC 2.3.1.16). Catalysed by acetyl-CoA acyltransferase: Rahaq2_1280, Rahaq2_4268.
* (S)-4-Hydroxymandelate <=> 4-Hydroxyphenylglyoxylate. (S)-4-Hydroxymandelate + Acceptor <=> 4-Hydroxyphenylglyoxylate + Reduced acceptor (R04160, EC 1.1.99.31). Catalysed by (S)-mandelate dehydrogenase: Rahaq2_2270.
* O-Phospho-L-serine <=> 3-Phosphonooxypyruvate. O-Phospho-L-serine + 2-Oxoglutarate <=> 3-Phosphonooxypyruvate + L-Glutamate (R04173, EC 2.6.1.52). Catalysed by phosphoserine aminotransferase: Rahaq2_1562, Rahaq2_3295.
* 2,3,4,5-Tetrahydrodipicolinate <=> (2S,4S)-4-Hydroxy-2,3,4,5-tetrahydrodipicolinate. 2,3,4,5-Tetrahydrodipicolinate + NAD+ + H2O <=> (2S,4S)-4-Hydroxy-2,3,4,5-tetrahydrodipicolinate + NADH + H+ (R04198, EC 1.17.1.8). Catalysed by 4-hydroxy-tetrahydrodipicolinate reductase: Rahaq2_3874.
* 2,3,4,5-Tetrahydrodipicolinate <=> (2S,4S)-4-Hydroxy-2,3,4,5-tetrahydrodipicolinate. 2,3,4,5-Tetrahydrodipicolinate + NADP+ + H2O <=> (2S,4S)-4-Hydroxy-2,3,4,5-tetrahydrodipicolinate + NADPH + H+ (R04199, EC 1.17.1.8). Catalysed by 4-hydroxy-tetrahydrodipicolinate reductase: Rahaq2_3874.
* Protoanemonin <=> cis-Acetylacrylate. Protoanemonin + H2O <=> cis-Acetylacrylate (R05510, EC 3.1.1.45). Catalysed by carboxymethylenebutenolidase: Rahaq2_4284.
* 2,3,4,5-Tetrahydrodipicolinate <=> N-Succinyl-2-L-amino-6-oxoheptanedioate. Succinyl-CoA + 2,3,4,5-Tetrahydrodipicolinate + H2O <=> CoA + N-Succinyl-2-L-amino-6-oxoheptanedioate (R04365, EC 2.3.1.117). Catalysed by 2,3,4,5-tetrahydropyridine-2,6-dicarboxylate N-succinyltransferase: Rahaq2_0922.
* N-Succinyl-LL-2,6-diaminoheptanedioate <=> N-Succinyl-2-L-amino-6-oxoheptanedioate. N-Succinyl-LL-2,6-diaminoheptanedioate + 2-Oxoglutarate <=> N-Succinyl-2-L-amino-6-oxoheptanedioate + L-Glutamate (R04475, EC 2.6.1.17). Catalysed by acetylornithine/N-succinyldiaminopimelate aminotransferase: Rahaq2_0303.
* cis-4-Carboxymethylenebut-2-en-4-olide <=> 2-Maleylacetate. cis-4-Carboxymethylenebut-2-en-4-olide + H2O <=> 2-Maleylacetate (R03893, EC 3.1.1.45). Catalysed by carboxymethylenebutenolidase: Rahaq2_4284.
* trans-3-Chloro-2-propene-1-ol <=> trans-3-Chloroallyl aldehyde. trans-3-Chloro-2-propene-1-ol + NAD+ <=> trans-3-Chloroallyl aldehyde + NADH + H+ (R05233, EC 1.1.1.1). Catalysed by S-(hydroxymethyl)glutathione dehydrogenase / alcohol dehydrogenase: Rahaq2_1468; acetaldehyde dehydrogenase / alcohol dehydrogenase: Rahaq2_2033; alcohol dehydrogenase, propanol-preferring: Rahaq2_2894; alcohol dehydrogenase: Rahaq2_3948.
* cis-3-Chloro-2-propene-1-ol <=> cis-3-Chloroallyl aldehyde. cis-3-Chloro-2-propene-1-ol + NAD+ <=> cis-3-Chloroallyl aldehyde + NADH + H+ (R05234, EC 1.1.1.1). Catalysed by S-(hydroxymethyl)glutathione dehydrogenase / alcohol dehydrogenase: Rahaq2_1468; acetaldehyde dehydrogenase / alcohol dehydrogenase: Rahaq2_2033; alcohol dehydrogenase, propanol-preferring: Rahaq2_2894; alcohol dehydrogenase: Rahaq2_3948.
* Benzoylacetyl-CoA <=> Benzoyl-CoA. Benzoylacetyl-CoA + CoA <=> Benzoyl-CoA + Acetyl-CoA (R05506, EC 2.3.1.16). Catalysed by acetyl-CoA acyltransferase: Rahaq2_1280, Rahaq2_4268.
* cis-2-Chloro-4-carboxymethylenebut-2-en-1,4-olide <=> 2-Chloromaleylacetate. cis-2-Chloro-4-carboxymethylenebut-2-en-1,4-olide + H2O <=> 2-Chloromaleylacetate (R05511, EC 3.1.1.45). Catalysed by carboxymethylenebutenolidase: Rahaq2_4284.
* trans-4-Carboxymethylenebut-2-en-4-olide <=> 2-Maleylacetate. trans-4-Carboxymethylenebut-2-en-4-olide + H2O <=> 2-Maleylacetate (R06838, EC 3.1.1.45). Catalysed by carboxymethylenebutenolidase: Rahaq2_4284.
* Urea-1-carboxylate <=> CO2. Urea-1-carboxylate + H2O <=> 2 CO2 + 2 Ammonia (R00005, EC 3.5.1.54). Catalysed by allophanate hydrolase: Rahaq2_0097.
* D-Mannonate <=> 2-Dehydro-3-deoxy-D-gluconate. D-Mannonate <=> 2-Dehydro-3-deoxy-D-gluconate + H2O (R05606, EC 4.2.1.8). Catalysed by mannonate dehydratase: Rahaq2_2253; mannonate dehydratase: Rahaq2_1144, Rahaq2_4687.
* N-Cyclohexylformamide <=> Cyclohexyl isocyanide. N-Cyclohexylformamide <=> Cyclohexyl isocyanide + H2O (R05771, EC 4.2.1.103). Catalysed by cyclohexyl-isocyanide hydratase: Rahaq2_2344.
* 2,5-Dichloro-carboxymethylenebut-2-en-4-olide <=> 2,5-Dichloro-4-oxohex-2-enedioate. 2,5-Dichloro-carboxymethylenebut-2-en-4-olide + H2O <=> 2,5-Dichloro-4-oxohex-2-enedioate (R06835, EC 3.1.1.45). Catalysed by carboxymethylenebutenolidase: Rahaq2_4284.
* 1-Hydroxymethylnaphthalene <=> 1-Naphthaldehyde. 1-Hydroxymethylnaphthalene + NAD+ <=> 1-Naphthaldehyde + NADH + H+ (R06917, EC 1.1.1.1). Catalysed by S-(hydroxymethyl)glutathione dehydrogenase / alcohol dehydrogenase: Rahaq2_1468; acetaldehyde dehydrogenase / alcohol dehydrogenase: Rahaq2_2033; alcohol dehydrogenase, propanol-preferring: Rahaq2_2894; alcohol dehydrogenase: Rahaq2_3948.
* (2-Naphthyl)methanol <=> 2-Naphthaldehyde. (2-Naphthyl)methanol + NAD+ <=> 2-Naphthaldehyde + NADH + H+ (R06927, EC 1.1.1.1). Catalysed by S-(hydroxymethyl)glutathione dehydrogenase / alcohol dehydrogenase: Rahaq2_1468; acetaldehyde dehydrogenase / alcohol dehydrogenase: Rahaq2_2033; alcohol dehydrogenase, propanol-preferring: Rahaq2_2894; alcohol dehydrogenase: Rahaq2_3948.
* (S)-Mandelate <=> alpha-Oxo-benzeneacetic acid. (S)-Mandelate + FMN <=> alpha-Oxo-benzeneacetic acid + Reduced FMN (R07664, EC 1.1.99.31). Catalysed by (S)-mandelate dehydrogenase: Rahaq2_2270.
* Trinitrotoluene <=> 4-Hydroxylamino-2,6-dinitrotoluene. Trinitrotoluene + 2 NADPH + 2 H+ <=> 4-Hydroxylamino-2,6-dinitrotoluene + 2 NADP+ + H2O (R08014, EC 1.-.-.-). Catalysed by nitroreductase: Rahaq2_2570; N-ethylmaleimide reductase: Rahaq2_1689, Rahaq2_1966, Rahaq2_2000, Rahaq2_2809.
* Trinitrotoluene <=> 4-Hydroxylamino-2,6-dinitrotoluene. Trinitrotoluene + 2 NADH + 2 H+ <=> 4-Hydroxylamino-2,6-dinitrotoluene + 2 NAD+ + H2O (R08017, EC 1.-.-.-). Catalysed by nitroreductase: Rahaq2_2570; N-ethylmaleimide reductase: Rahaq2_1689, Rahaq2_1966, Rahaq2_2000, Rahaq2_2809.
* Trinitrotoluene <=> 2-Hydroxylamino-4,6-dinitrotoluene. Trinitrotoluene + 2 NADH + 2 H+ <=> 2-Hydroxylamino-4,6-dinitrotoluene + 2 NAD+ + H2O (R08042, EC 1.-.-.-). Catalysed by nitroreductase: Rahaq2_2570; N-ethylmaleimide reductase: Rahaq2_1689, Rahaq2_1966, Rahaq2_2000, Rahaq2_2809.
* Nerol <=> cis-Citral. Nerol + NADP+ <=> cis-Citral + NADPH + H+ (R08083, EC 1.1.1.183). Catalysed by alcohol/geraniol dehydrogenase (NADP+): Rahaq2_0663.
* 5-Fluoromuconolactone <=> 2-Maleylacetate. 5-Fluoromuconolactone + H2O <=> 2-Maleylacetate + Hydrofluoric acid (R08120, EC 3.1.1.45). Catalysed by carboxymethylenebutenolidase: Rahaq2_4284.
* 4-Fluoromuconolactone <=> 2-Maleylacetate. 4-Fluoromuconolactone + H2O <=> 2-Maleylacetate + Hydrofluoric acid (R08121, EC 3.1.1.45). Catalysed by carboxymethylenebutenolidase: Rahaq2_4284.
* L-Fucono-1,5-lactone <=> L-Fuconate. L-Fucono-1,5-lactone + H2O <=> L-Fuconate (R10689, EC 3.1.1.120). Catalysed by L-fucono-1,5-lactonase: Rahaq2_4619.
* L-Fuconate <=> 2-Dehydro-3-deoxy-L-fuconate. L-Fuconate <=> 2-Dehydro-3-deoxy-L-fuconate + H2O (R03688, EC 4.2.1.68). Catalysed by L-fuconate dehydratase: Rahaq2_4618.
* 2-Dehydro-3-deoxy-L-fuconate <=> 2,4-Diketo-3-deoxy-L-fuconate. 2-Dehydro-3-deoxy-L-fuconate + NAD+ <=> 2,4-Diketo-3-deoxy-L-fuconate + NADH + H+ (R10690, EC 1.1.1.434). Catalysed by 2-dehydro-3-deoxy-L-fuconate 4-dehydrogenase: Rahaq2_4616.
* 2,3,5-Trichlorodienelactone <=> 2,3,5-Trichloromaleylacetate. 2,3,5-Trichlorodienelactone + H2O <=> 2,3,5-Trichloromaleylacetate (R09136, EC 3.1.1.45). Catalysed by carboxymethylenebutenolidase: Rahaq2_4284.
* 3-Chloro-2-methyldienelactone <=> 3-Chloro-2-methylmaleylacetate. 3-Chloro-2-methyldienelactone + H2O <=> 3-Chloro-2-methylmaleylacetate (R09220, EC 3.1.1.45). Catalysed by carboxymethylenebutenolidase: Rahaq2_4284.
* 2-Chloro-5-methyl-cis-dienelactone <=> 2-Chloro-5-methylmaleylacetate. 2-Chloro-5-methyl-cis-dienelactone + H2O <=> 2-Chloro-5-methylmaleylacetate (R09222, EC 3.1.1.45). Catalysed by carboxymethylenebutenolidase: Rahaq2_4284.
* Ethanol <=> Acetaldehyde. Ethanol + Ubiquinone <=> Acetaldehyde + Ubiquinol (R09479, EC 1.1.5.5). Catalysed by alcohol dehydrogenase (quinone), cytochrome c subunit: Rahaq2_4653.
* Methanesulfonic acid <=> Sulfite. Methanesulfonic acid + Reduced FMN + Oxygen <=> FMN + Sulfite + H2O + Formaldehyde (R10206, EC 1.14.14.34, 1.14.14.5). Catalysed by FMN reductase: Rahaq2_1595; alkanesulfonate monooxygenase: Rahaq2_1593, Rahaq2_2342.
* Oxamate <=> Ammonia + Oxalate. Oxamate + H2O <=> Oxalate + Ammonia (R11617, EC 3.5.1.126). Catalysed by oxamate amidohydrolase: Rahaq2_0998.
* beta-L-Fucopyranose <=> L-Fucono-1,5-lactone. beta-L-Fucopyranose + NADP+ <=> L-Fucono-1,5-lactone + NADPH + H+ (R13105, EC 1.1.1.435). Catalysed by L-fucose dehydrogenase: Rahaq2_4620.
* 3,24-Dioxocholest-4-en-26-oyl-CoA <=> 3-Oxochol-4-en-24-oyl-CoA. 3,24-Dioxocholest-4-en-26-oyl-CoA + CoA <=> 3-Oxochol-4-en-24-oyl-CoA + Propanoyl-CoA (R13467, EC 2.3.1.16). Catalysed by acetyl-CoA acyltransferase: Rahaq2_1280, Rahaq2_4268.
* 3,22-Dioxochol-4-en-24-oyl-CoA <=> 3-Oxopregnene-20-carboxyl-CoA. 3,22-Dioxochol-4-en-24-oyl-CoA + CoA <=> 3-Oxopregnene-20-carboxyl-CoA + Acetyl-CoA (R13471, EC 2.3.1.16). Catalysed by acetyl-CoA acyltransferase: Rahaq2_1280, Rahaq2_4268.
* 3-[(3aS,4S,5R,7aS)-5-Hydroxy-7a-methyl-1-oxooctahydro-1H-inden-4-yl]-3-oxopropanoyl-CoA <=> (3aS,4S,5R,7aS)-5-Hydroxy-7a-methyl-1-oxooctahydro-1H-indene-4-carboxyl-CoA + Acetyl-CoA. 3-[(3aS,4S,5R,7aS)-5-Hydroxy-7a-methyl-1-oxooctahydro-1H-inden-4-yl]-3-oxopropanoyl-CoA + CoA <=> (3aS,4S,5R,7aS)-5-Hydroxy-7a-methyl-1-oxooctahydro-1H-indene-4-carboxyl-CoA + Acetyl-CoA (R13479, EC 2.3.1.16). Catalysed by acetyl-CoA acyltransferase: Rahaq2_1280, Rahaq2_4268.
* 9-Carboxy-6-methyl-3,7-dioxononanoyl-CoA <=> 7-Carboxy-4-methyl-5-oxoheptanoyl-CoA. 9-Carboxy-6-methyl-3,7-dioxononanoyl-CoA + CoA <=> 7-Carboxy-4-methyl-5-oxoheptanoyl-CoA + Acetyl-CoA (R13483, EC 2.3.1.16). Catalysed by acetyl-CoA acyltransferase: Rahaq2_1280, Rahaq2_4268.
* Guanidine <=> Carboxyguanidine. ATP + Guanidine + HCO3- <=> ADP + Orthophosphate + Carboxyguanidine (R13626, EC 6.3.4.26). Catalysed by urea/guanidine carboxylase: Rahaq2_0096.

[Other genes on the map]
* Rahaq2_2872: 5-keto 4-deoxyuronate isomerase [K01815; EC 5.3.1.17]
* Rahaq2_4968: cupin domain-containing protein [K26933; EC 4.2.99.25]
* Rahaq2_4621: hypothetical protein [K29028; EC 5.1.3.29]

This pathway is Microbial metabolism in diverse environments - Rahnella aquatilis CIP 78.65 = ATCC 33071.
KEGG pathway raq01120

[Modules complete in this genome]
* Pentose phosphate pathway (Pentose phosphate cycle) (M00004)
* Pentose phosphate pathway, oxidative phase, glucose-6P => ribulose-5P (M00006)
* Pentose phosphate pathway, non-oxidative phase, fructose-6P => ribose-5P (M00007)
* Entner-Doudoroff pathway, glucose-6P => glyceraldehyde-3P + pyruvate (M00008)
* Assimilatory sulfate reduction, sulfate => H2S (M00176)
* Ascorbate degradation, ascorbate => D-xylulose-5P (M00550)
* Assimilatory nitrate reduction, nitrate => ammonia (M00531)
* Dissimilatory nitrate reduction, nitrate => ammonia (M00530)
* Galacturonate degradation, bacteria, galacturonate => pyruvate + glyceraldehyde-3P (M00631)
* Phosphate acetyltransferase-acetate kinase pathway, acetyl-CoA => acetate (M00579)
* CAM (Crassulacean acid metabolism), dark (M00168)
* Nitrogen fixation, nitrogen => ammonia (M00175)
